gapfilled_cpd10515_c0 (C-CoMP-STC/GEM-mit1002): Pentose and glucuronate interconversions
Organism: an organism or community that the file does not name
15 reactions and 9 genes.
The model file names no subsystems; reactions are grouped by the subsystem or pathway that their identifiers have in BiGG, VMH, KEGG or MetaCyc, so a group may be only a fragment of its pathway.

reaction | equation | compartment | EC | gene rule | PMID
rxn03043_c0: 5-Dehydro-4-deoxy-D-glucuronate ketol-isomerase | 5-Dehydro-4-deoxy-D-glucuronate <=> 2,5-Diketo-3-deoxy-D-gluconate | cytosol | 5.3.1.17 | 2341 | -
rxn01124_c0: 2-Dehydro-3-deoxy-D-gluconate:NAD+ 5-oxidoreductase | NAD + 2-keto-3-deoxygluconate <=> NADH + H+ + 2,5-Diketo-3-deoxy-D-gluconate | cytosol | 1.1.1.125, 1.1.1.127 | 3196 or 2340 | -
rxn00213_c0: UTP:alpha-D-glucose-1-phosphate uridylyltransferase | UTP + Glucose-1-phosphate => PPi + UDP-glucose | cytosol | 2.7.7.9 | 956 | -
rxn00211_c0: UDP-glucose:NAD+ 6-oxidoreductase | H2O + 2 NAD + UDP-glucose <=> 2 NADH + 3 H+ + UDPglucuronate | cytosol | 1.1.1.22 | 3440 | -
rxn01457_c0: D-Galacturonate aldose-ketose-isomerase | D-Galacturonate <=> D-Tagaturonate | cytosol | 5.3.1.12 | 2347 | -
rxn15293_c0: D-Galacturonate aldose-ketose-isomerase | galacturonate <=> D-Tagaturonate | cytosol | 5.3.1.12 | 2347 | -
rxn01122_c0: D-altronate hydro-lyase (2-dehydro-3-deoxy-D-gluconate-forming) | D-Altronate => H2O + 2-keto-3-deoxygluconate | cytosol | 4.2.1.7 | 2346 | -
rxn01775_c0: D-Mannonate:NAD+ 5-oxidoreductase | NAD + D-Mannonate <=> NADH + H+ + D-Fructuronate | cytosol | 1.1.1.57 | 2348 | -
rxn01080_c0: D-glucuronate aldose-ketose-isomerase | Glucuronate <=> D-Fructuronate | cytosol | 5.3.1.12 | 2347 | -
rxn01394_c0: L-lyxose aldose-ketose-isomerase | L-Lyxulose <=> L-Lyxose | cytosol | 5.3.1.- | 3190 | -
rxn01913_c0: L-Gulonate:NAD+ 3-oxidoreductase | NAD + Gulonate <=> NADH + H+ + 3-Dehydro-L-gulonate | cytosol | 1.1.1.45 | - | -
rxn01041_c0: D-xylose:NAD+ 1-oxidoreductase | NAD + Xylose <=> NADH + H+ + D-Xylonolactone | cytosol | 1.1.1.121, 1.1.1.175 | - | -
rxn01079_c0: L-Gulonate:NADP+ 6-oxidoreductase | NADP + Gulonate <=> NADPH + H+ + Glucuronate | cytosol | 1.1.1.19 | - | -
rxn03885_c0: D-mannonate hydro-lyase | D-Mannonate => H2O + 2-keto-3-deoxygluconate | cytosol | 4.2.1.8 | - | -
rxn00196_c0: 2,5-dioxopentanoate:NADP+ 5-oxidoreductase | H2O + NADP + 2,5-Dioxopentanoate <=> NADPH + 2-Oxoglutarate + 2 H+ | cytosol | 1.2.1.26, 1.2.1.3 | - | -

Genes: 3440, 2341, 956, 3196, 2340, 2347, 2346, 2348, 3190